KBase model GCF_000023325.1: Inositol phosphate metabolism
Organism: Kosmotoga olearia TBF 19.5.1
5 reactions and 6 genes.
The model file names no subsystems; reactions are grouped by the subsystem or pathway that their identifiers have in BiGG, VMH, KEGG or MetaCyc, so a group may be only a fragment of its pathway.

1. 1D-myo-Inositol 1-phosphate phosphohydrolase, EC 3.1.3.25
   H2O + Inositol 1-phosphate → Phosphate + L-Inositol  (cytosol)
   Genes: KOLE_RS10835 and KOLE_RS07220 and KOLE_RS00865
   KEGG R01185

2. 1D-myo-Inositol 4-phosphate phosphohydrolase, EC 3.1.3.25
   H2O + Inositol 4-phosphate → Phosphate + L-Inositol  (cytosol)
   Genes: KOLE_RS10835 and KOLE_RS00865 and KOLE_RS07220
   KEGG R01186

3. 2,4,6/3,5-Pentahydroxycyclohexanone hydro-lyase, EC 4.2.1.44
   2-Inosose → H2O + DKDI  (cytosol)
   Genes: KOLE_RS04985
   KEGG R02782

4. 3D-(3,5/4)-Trihydroxycyclohexane-1,2-dione acylhydrolase (decyclizing), EC 3.7.1.-, 3.7.1.22
   H2O + DKDI → H+ + 5-Deoxy glucuronic acid  (cytosol)
   Genes: KOLE_RS04990
   KEGG R08603

5. 5-Deoxy-glucuranate isomerase, EC 5.3.1.-
   5-Deoxy glucuronic acid ⇌ DKH  (cytosol)
   Genes: KOLE_RS04995
   KEGG R08503

Genes: KOLE_RS10835, KOLE_RS07220, KOLE_RS00865, KOLE_RS04995, KOLE_RS04985, KOLE_RS04990